Thiamine metabolism in Synechocystis sp. PCC 6803
Subsystem of Path2Models BMID000000140469, a genome-scale metabolic model of Synechocystis sp. PCC 6803. It holds 8 reactions and 10 genes.
The model assigns no subsystems; reactions are grouped by the KEGG pathway of their KEGG reaction, so a group may be only a fragment of its pathway. Arrows are two-way because the pipeline did not curate directions.

1. L-cysteine:[ThiI] sulfurtransferase (MNXR48815_i), EC 2.8.1.7
   L-cysteine zwitterion + [Enzyme]-cysteine <=> L-alanine zwitterion + [Enzyme]-S-sulfanylcysteine  (intracellular)
   Genes: sll0704 or slr0077 or slr0387

2. R03472 (MNXR15334_i)
   4-amino-5-hydroxymethyl-2-methylpyrimidine <=> 5-amino-1-(5-phosphonato-D-ribosyl)imidazol-3-ium  (intracellular)
   Genes: slr0118

3. 2-methyl-4-amino-5-hydroxymethylpyrimidine-diphosphate:4-methyl-5-(2-phosphoethyl)-thiazole 2-methyl-4-aminopyridine-5-methenyltransferase (MNXR55960_i), EC 2.5.1.3
   H(+) + 2-Methyl-4-amino-5-hydroxymethylpyrimidine diphosphate + 4-methyl-5-(2-phosphonatooxyethyl)thiazole(2-) <=> diphosphate(3-) + thiamine(1+) monophosphate(2-)  (intracellular)
   Genes: sll0635 or MetaCyc_GJOT_412_MONOMER

4. ATP:thiamin-phosphate phosphotransferase (MNXR55959_i), EC 2.7.4.16
   ATP + thiamine(1+) monophosphate(2-) <=> ADP + Thiamine diphosphate  (intracellular)
   Genes: slr1787 or MetaCyc_GJOT_227_MONOMER

5. Thiamin diphosphate phosphohydrolase (MNXR55934_i), EC 3.6.1.15
   H2O + Thiamine diphosphate <=> H(+) + thiamine(1+) monophosphate(2-) + phosphate  (intracellular)
   Genes: slr1787

6. 1-Deoxy-D-xylulose-5-phosphate pyruvate-lyase (carboxylating) (MNXR1819_i), EC 2.2.1.7
   H(+) + pyruvate + D-glyceraldehyde 3-phosphate <=> CO(2) + 1-deoxy-D-xylulose 5-phosphate(2-)  (intracellular)
   Genes: sll1945 or MetaCyc_GJOT_520_MONOMER

7. 2-(2-carboxy-4-methylthiazol-5-yl)ethyl phosphate isomerase (MNXR19154_i), EC 5.3.99.10
   2-(2-carboxy-4-methylthiazol-5-yl)ethyl phosphate <=> (R,Z)- 2-(2-carboxy-4-methylthiazol-5(2H)-ylidene)ethyl phosphate  (intracellular)
   Genes: MetaCyc_GJOT_412_MONOMER

8. ATP:4-methyl-5-(2-hydroxyethyl)-thiazole 2-phosphotransferase (MNXR2946_i), EC 2.7.1.50
   H(+) + ADP + 4-methyl-5-(2-phosphonatooxyethyl)thiazole(2-) <=> ATP + 5-(2-hydroxyethyl)-4-methylthiazole  (intracellular)
   Genes: MetaCyc_GJOT_412_MONOMER